AGORA2 Helicobacter pylori HLJHP193: Pyrimidine synthesis
Organism: Helicobacter pylori HLJHP193
9 reactions and 12 genes.
Reactions are grouped by the subsystem they have in other AGORA2 strains.

1. Carbamoyl-Phosphate Synthase (Glutamine-Hydrolysing), EC 6.3.5.5
   2 ATP + L-glutamine + H2O + Bicarbonate -> 2 ADP + Carbamoyl phosphate + L-glutamate + 2 H+ + phosphate  (cytoplasm)
   Genes: 1213457.3.1200_4.peg or 1213457.3.900_1.peg
   Rhea 18636; KEGG R00575; MetaNetX MNXR96485

2. aspartate carbamoyltransferase, EC 2.1.3.2
   L-aspartate + Carbamoyl phosphate -> N-Carbamoyl-L-aspartate + H+ + phosphate  (cytoplasm)
   Genes: 1213457.3.367_5.peg
   Rhea 20016; KEGG R01397; MetaNetX MNXR96080

3. Dihydroorotase, EC 3.5.2.3
   (S)-dihydroorotate + H2O <-> N-Carbamoyl-L-aspartate + H+  (cytoplasm)
   Genes: 1213457.3.769_6.peg
   Rhea 24299; KEGG R01993; MetaNetX MNXR97428

4. CTP Synthase (Glutamine), EC 6.3.4.2
   ATP + L-glutamine + H2O + UTP -> ADP + CTP + L-glutamate + 2 H+ + phosphate  (cytoplasm)
   Genes: 1213457.3.350_19.peg
   Rhea 26429; KEGG R00573; MetaNetX MNXR96945

5. dihydoorotic acid dehydrogenase (quinone8), EC 1.3.5.2
   (S)-dihydroorotate + Ubiquinone-8 -> Orotate + Ubiquinol-8  (cytoplasm)
   Genes: 1213457.3.438_7.peg
   MetaNetX MNXR68704

6. Orotidine-5-phosphate pyrophosphate phosphoribosyltransferase, EC 2.4.2.10
   Orotate + 5-Phospho-alpha-D-ribose 1-diphosphate -> Orotidine 5-phosphate + Diphosphate  (cytoplasm)
   Genes: 1213457.3.1224_13.peg
   MetaNetX MNXR69599

7. Orotidine-5-Phosphate Decarboxylase, EC 4.1.1.23
   H+ + Orotidine 5-phosphate -> CO2 + UMP  (cytoplasm)
   Genes: 1213457.3.1362_14.peg
   Rhea 11599; KEGG R00965; MetaNetX MNXR102190

8. dihydroorotic acid (menaquinone-8), EC 1.3.5.2
   (S)-dihydroorotate + Menaquinone 8 -> Menaquinol 8 + Orotate  (cytoplasm)
   Genes: 1213457.3.438_7.peg
   MetaNetX MNXR26702

9. yUMP synthetase, EC 4.2.1.70
   alpha-D-Ribose 5-phosphate + uracil <-> H2O + Pseudouridine 5-phosphate  (cytoplasm)
   Genes: (unknown gene and B429_RS0105345) or unknown genes and B429_RS0107790 and unknown gene and (B429_RS0103105 or B429_RS0101770))
   MetaNetX MNXR70083

Genes: 1213457.3.367_5.peg, 1213457.3.1200_4.peg, 1213457.3.900_1.peg, 1213457.3.350_19.peg, 1213457.3.438_7.peg, 1213457.3.769_6.peg, 1213457.3.1362_14.peg, 1213457.3.1224_13.peg, B429_RS0105345, B429_RS0107790, B429_RS0103105, B429_RS0101770